blankName (bioengtaltech/eciYali5-GEM): Transport, vacuolar membrane
Organism: Yarrowia lipolytica CLIB122
14 reactions.

reaction | equation | compartment | EC | gene rule | PMID
H2O transport, cytoplasm-vacuolar membrane | H2O [cytoplasm] -> H2O [vacuolar membrane] | several | - | - | -
H2O transport, cytoplasm-vacuolar membrane (reversible) | H2O [vacuolar membrane] -> H2O [cytoplasm] | several | - | - | -
phosphate transport, cytoplasm-vacuolar membrane | phosphate [cytoplasm] -> phosphate [vacuolar membrane] | several | - | - | -
phosphate transport, cytoplasm-vacuolar membrane (reversible) | phosphate [vacuolar membrane] -> phosphate [cytoplasm] | several | - | - | -
ATP transport, cytoplasm-vacuolar membrane | ATP [cytoplasm] -> ATP [vacuolar membrane] | several | - | - | -
ATP transport, cytoplasm-vacuolar membrane (reversible) | ATP [vacuolar membrane] -> ATP [cytoplasm] | several | - | - | -
ADP transport, cytoplasm-vacuolar membrane | ADP [cytoplasm] -> ADP [vacuolar membrane] | several | - | - | -
ADP transport, cytoplasm-vacuolar membrane (reversible) | ADP [vacuolar membrane] -> ADP [cytoplasm] | several | - | - | -
carbon dioxide transport, cytoplasm-vacuolar membrane | carbon dioxide [cytoplasm] -> carbon dioxide [vacuolar membrane] | several | - | - | -
carbon dioxide transport, cytoplasm-vacuolar membrane (reversible) | carbon dioxide [vacuolar membrane] -> carbon dioxide [cytoplasm] | several | - | - | -
H+ transport, cytoplasm-vacuolar membrane | H+_p+1 [cytoplasm] -> H+_p+1 [vacuolar membrane] | several | - | - | -
H+ transport, cytoplasm-vacuolar membrane (reversible) | H+_p+1 [vacuolar membrane] -> H+_p+1 [cytoplasm] | several | - | - | -
1-phosphatidyl-1D-myo-inositol 3,5-bisphosphate transport, vacuolar membrane-cytoplasm | 1-phosphatidyl-1D-myo-inositol 3,5-bisphosphate [vacuolar membrane] -> 1-phosphatidyl-1D-myo-inositol 3,5-bisphosphate [cytoplasm] | several | - | - | -
1-phosphatidyl-1D-myo-inositol 3,5-bisphosphate transport, vacuolar membrane-cytoplasm (reversible) | 1-phosphatidyl-1D-myo-inositol 3,5-bisphosphate [cytoplasm] -> 1-phosphatidyl-1D-myo-inositol 3,5-bisphosphate [vacuolar membrane] | several | - | - | -